KBase model GCF_000831485.1: Pyrimidine metabolism
Organism: Streptococcus iniae
57 reactions and 32 genes.
The model file names no subsystems; reactions are grouped by the subsystem or pathway that their identifiers have in BiGG, VMH, KEGG or MetaCyc, so a group may be only a fragment of its pathway.

- ATP + CMP + H+ <=> ADP + CDP in the cytosol. ATP:CMP phosphotransferase (EC 2.7.4.14, 2.7.4.25), encoded by cmk [SI82_RS05790].
- CDP + trdrd => H2O + dCDP + trdox in the cytosol. 2'-Deoxycytidine diphosphate:oxidized-thioredoxin 2'-oxidoreductase (EC 1.17.4.1), encoded by nrdF [SI82_RS03340] and nrdE [SI82_RS03345] and nrdI [SI82_RS01640].
- ATP + dCDP <=> ADP + dCTP in the cytosol. ATP:dCDP phosphotransferase (EC 2.7.4.6), encoded by ndk [SI82_RS04110].
- dCTP + Cytidine <=> CMP + H+ + dCDP in the cytosol. dCTP:cytidine 5'-phosphotransferase (EC 2.7.1.48), encoded by udk [SI82_RS03380].
- ATP + H+ + dCMP <=> ADP + dCDP in the cytosol. ATP:dCMP phosphotransferase (EC 2.7.4.14, 2.7.4.25), encoded by cmk [SI82_RS05790].
- Uridine + dCTP <=> H+ + UMP + dCDP in the cytosol. dCTP:uridine 5'-phosphotransferase (EC 2.7.1.48), encoded by udk [SI82_RS03380].
- dATP + Uridine <=> H+ + UMP + dADP in the cytosol. dATP:uridine 5'-phosphotransferase (EC 2.7.1.48), encoded by udk [SI82_RS03380].
- Uridine + TTP <=> H+ + UMP + dTDP in the cytosol. dTTP:uridine 5'-phosphotransferase (EC 2.7.1.48), encoded by udk [SI82_RS03380].
- H2O + UMP => Phosphate + Uridine in the cytosol. Uridine 5'-monophosphate phosphohydrolase (EC 3.1.3.5), encoded by SI82_RS05515.
- UTP + Uridine <=> UDP + H+ + UMP in the cytosol. UTP:uridine 5'-phosphotransferase (EC 2.7.1.48), encoded by udk [SI82_RS03380].
- dGTP + Uridine <=> H+ + UMP + dGDP in the cytosol. dGTP:uridine 5'-phosphotransferase (EC 2.7.1.48), encoded by udk [SI82_RS03380].
- GTP + Uridine <=> GDP + H+ + UMP in the cytosol. GTP:uridine 5'-phosphotransferase (EC 2.7.1.48), encoded by udk [SI82_RS03380].
- ATP + Uridine <=> ADP + H+ + UMP in the cytosol. ATP:uridine 5'-phosphotransferase (EC 2.7.1.48), encoded by udk [SI82_RS03380].
- Uridine + dUTP <=> H+ + UMP + dUDP in the cytosol. dUTP:uridine 5'-phosphotransferase (EC 2.7.1.48), encoded by udk [SI82_RS03380].
- ITP + Uridine <=> H+ + IDP + UMP in the cytosol. ITP:uridine 5'-phosphotransferase (EC 2.7.1.48), encoded by udk [SI82_RS03380].
- ITP + Cytidine <=> CMP + H+ + IDP in the cytosol. ITP:cytidine 5'-phosphotransferase (EC 2.7.1.48), encoded by cmk [SI82_RS05790].
- ATP + H+ + UMP => ADP + UDP in the cytosol. ATP:UMP phosphotransferase (EC 2.7.4.14, 2.7.4.22, 2.7.4.4), no gene assigned.
- dUTP + Cytidine <=> CMP + H+ + dUDP in the cytosol. dUTP:cytidine 5'-phosphotransferase (EC 2.7.1.48), encoded by udk [SI82_RS03380].
- ATP + dUDP <=> ADP + dUTP in the cytosol. ATP:dUDP phosphotransferase (EC 2.7.4.6), encoded by ndk [SI82_RS04110].
- H2O + dUTP => PPi + 2 H+ + dUMP in the cytosol. dUTP nucleotidohydrolase (EC 3.6.1.19, 3.6.1.23), encoded by SI82_RS09275.
- ATP + Deoxyuridine <=> ADP + H+ + dUMP in the cytosol. ATP:deoxyuridine 5'-phosphotransferase (EC 2.7.1.21), encoded by SI82_RS05125.
- H2O + dUMP => Phosphate + Deoxyuridine in the cytosol. 2'-Deoxyuridine 5'-monophosphate phosphohydrolase (EC 3.1.3.5), encoded by SI82_RS05515.
- Phosphate + Deoxyuridine <=> Uracil + deoxyribose-1-phosphate in the cytosol. deoxyuridine:orthophosphate 2-deoxy-D-ribosyltransferase (EC 2.4.2.1, 2.4.2.23, 2.4.2.3), encoded by (deoD [SI82_RS04220] and SI82_RS04215) or SI82_RS04690.
- Uracil + ribose-5-phosphate => H2O + Pseudouridine 5'-phosphate in the cytosol. uracil hydro-lyase (adding D-ribose 5-phosphate;pseudouridine-5'-phosphate-forming) (EC 3.2.-.-, 4.2.1.70), encoded by (truA [SI82_RS02170] and truB [SI82_RS04605]) or (SI82_RS03670 and SI82_RS07460 and SI82_RS05675 and SI82_RS03240).
- Uracil + PRPP => PPi + H+ + UMP in the cytosol. UMP:diphosphate phospho-alpha-D-ribosyltransferase (EC 2.4.2.9), encoded by pyrR [SI82_RS05670] and upp [SI82_RS07335].
- Phosphate + Uridine <=> Uracil + Ribose 1-phosphate in the cytosol. Uridine:phosphate alpha-D-ribosyltransferase (EC 2.4.2.2, 2.4.2.3), encoded by SI82_RS04690.
- Phosphate + Cytidine <=> Cytosine + Ribose 1-phosphate in the cytosol. Cytidine:orthophosphate alpha-D-ribosyltransferase (EC 2.4.2.2), encoded by SI82_RS04690.
- 5-10-Methylenetetrahydrofolate + dUMP => dTMP + Dihydrofolate in the cytosol. 5,10-Methylenetetrahydrofolate:dUMP C-methyltransferase (EC 2.1.1.45), encoded by SI82_RS05470.
- H2O + dTMP => Phosphate + Thymidine in the cytosol. Thymidylate 5'-phosphohydrolase (EC 3.1.3.35, 3.1.3.5), encoded by SI82_RS05515.
- ATP + Thymidine <=> ADP + H+ + dTMP in the cytosol. ATP:thymidine 5'-phosphotransferase (EC 2.7.1.21), encoded by SI82_RS05125.
- ATP + H+ + dTMP <=> ADP + dTDP in the cytosol. ATP:dTMP phosphotransferase (EC 2.7.4.12, 2.7.4.13, 2.7.4.9), encoded by tmk [SI82_RS07280].
- TTP + Cytidine <=> CMP + H+ + dTDP in the cytosol. dTTP:cytidine 5'-phosphotransferase (EC 2.7.1.48), encoded by udk [SI82_RS03380].
- ATP + dTDP <=> ADP + TTP in the cytosol. ATP:dTDP phosphotransferase (EC 2.7.4.6), encoded by ndk [SI82_RS04110].
- dGTP + Cytidine <=> CMP + H+ + dGDP in the cytosol. dGTP:cytidine 5'-phosphotransferase (EC 2.7.1.48), encoded by udk [SI82_RS03380].
- dATP + Cytidine <=> CMP + H+ + dADP in the cytosol. dATP:cytidine 5'-phosphotransferase (EC 2.7.1.48), encoded by udk [SI82_RS03380].
- NADPH + H+ + trdox <=> NADP + trdrd in the cytosol. NADPH:oxidized-thioredoxin oxidoreductase (EC 1.6.4.5, 1.8.1.9), encoded by trxB [SI82_RS07960] and SI82_RS05615.
- CTP + trdrd => H2O + dCTP + trdox in the cytosol. 2'-Deoxyuridine 5'-triphosphate:oxydized-thioredoxin 2'-oxidoreductase (EC 1.17.4.2), encoded by nrdD [SI82_RS09785].
- UTP + trdrd => H2O + dUTP + trdox in the cytosol. 2'-Deoxyuridine 5'-triphosphate:oxydized-thioredoxin 2'-oxidoreductase (EC 1.17.4.2), encoded by nrdD [SI82_RS09785].
- UDP + trdrd => H2O + dUDP + trdox in the cytosol. 2'-Deoxyuridine 5'-diphosphate:oxidized-thioredoxin 2'-oxidoreductase (EC 1.17.4.1), encoded by nrdE [SI82_RS03345] and nrdF [SI82_RS03340] and nrdI [SI82_RS01640].
- ATP + CDP <=> ADP + CTP in the cytosol. ATP:CDP phosphotransferase (EC 2.7.4.6), encoded by ndk [SI82_RS04110].
- ATP + NH3 + UTP <=> ADP + Phosphate + CTP + 2 H+ in the cytosol. UTP:ammonia ligase(ADP-forming) (EC 6.3.4.2), encoded by SI82_RS02215.
- H2O + dCMP => Phosphate + Deoxycytidine in the cytosol. 2'-Deoxycytidine 5'-monophosphate phosphohydrolase (EC 3.1.3.-, 3.1.3.5), encoded by SI82_RS05515.
- H2O + H+ + Deoxycytidine => NH3 + Deoxyuridine in the cytosol. Deoxycytidine aminohydrolase (EC 3.5.4.14, 3.5.4.5), encoded by SI82_RS04700.
- H2O + H+ + dCMP => NH3 + dUMP in the cytosol. dCMP aminohydrolase (EC 3.5.4.12), encoded by SI82_RS08600.
- PRPP + Orotate => PPi + H+ + Orotidylic acid in the cytosol. Orotidine-5'-phosphate:diphosphate phospho-alpha-D-ribosyl-transferase (EC 2.4.2.10), encoded by pyrE [SI82_RS04325].
- H+ + Orotidylic acid => CO2 + UMP in the cytosol. orotidine-5'-phosphate carboxy-lyase (UMP-forming) (EC 4.1.1.23), encoded by pyrF [SI82_RS04320].
- H2O + S-Dihydroorotate <=> H+ + N-Carbamoyl-L-aspartate in the cytosol. (S)-Dihydroorotate amidohydrolase (EC 3.5.2.3), encoded by SI82_RS04365.
- H2O + 2',3'-Cyclic CMP => H+ + 3'-CMP in the cytosol. 2',3'-Cyclic CMP 3'-nucleotidohydrolase (EC 3.1.4.16), encoded by SI82_RS01645.
- H2O + CMP => Phosphate + Cytidine in the cytosol. Cytidine-5'-monophosphate phosphohydrolase (EC 3.1.3.5, 3.1.3.91), encoded by SI82_RS05515.
- GTP + Cytidine <=> GDP + CMP + H+ in the cytosol. GTP:cytidine 5'-phosphotransferase (EC 2.7.1.-, 2.7.1.48), encoded by udk [SI82_RS03380].
- ATP + Cytidine <=> ADP + CMP + H+ in the cytosol. ATP:cytidine 5'-phosphotransferase (EC 2.7.1.-, 2.7.1.213, 2.7.1.48), encoded by udk [SI82_RS03380].
- UTP + Cytidine <=> UDP + CMP + H+ in the cytosol. UTP:cytidine 5'-phosphotransferase (EC 2.7.1.48), encoded by udk [SI82_RS03380].
- H2O + H+ + Cytidine => NH3 + Uridine in the cytosol. Cytidine aminohydrolase (EC 3.5.4.5), encoded by SI82_RS04700.
- H2O + 2',3'-Cyclic UMP => H+ + 3'-UMP in the cytosol. 2',3'-Cyclic UMP 3'-nucleotidohydrolase (EC 3.1.4.16), encoded by SI82_RS01645.
- ATP + UDP <=> ADP + UTP in the cytosol. ATP:UDP phosphotransferase (EC 2.7.4.6), encoded by ndk [SI82_RS04110].
- H2O + ATP + L-Glutamine + UTP => ADP + Phosphate + L-Glutamate + CTP + 2 H+ in the cytosol. UTP:L-glutamine amido-ligase (ADP-forming) (EC 6.3.4.2), encoded by SI82_RS02215.
- L-Aspartate + Carbamoylphosphate => Phosphate + H+ + N-Carbamoyl-L-aspartate in the cytosol. Carbamoyl-phosphate:L-aspartate carbamoyltransferase (EC 2.1.3.2), no gene assigned.